Strepto (27410/group-assignment-2021-Group-69420-lycopene-production-in-S.cerevisiae): genome-scale metabolic model of an organism or community that the file does not name
File Strepto.xml in the GitHub repository 27410/group-assignment-2021-Group-69420-lycopene-production-in-S.cerevisiae.
Description: This model was built with CarveMe version 1.4.0

The model has 2236 reactions, 1434 metabolites and 1359 genes. Metabolites by compartment: cytosol 919, periplasm 259, extracellular space 256.
The model file names no subsystems; reactions are grouped by the subsystem or pathway that their identifiers have in BiGG, VMH, KEGG or MetaCyc, so a group may be only a fragment of its pathway.

Subsystems (reactions, genes):
- Exchange and demand reactions: 256, 0
- Transport, Inner Membrane: 204, 166
- Transport: 152, 194
- Cofactor and Prosthetic Group Biosynthesis: 138, 138
- Glycerophospholipid metabolism: 130, 26
- Nucleotide Salvage Pathway: 112, 79
- Transport, Outer Membrane Porin: 111, 2
- Alternate Carbon Metabolism: 110, 138
- Cell Envelope Biosynthesis: 109, 51
- Membrane Lipid Metabolism: 56, 37
- Inorganic Ion Transport and Metabolism: 48, 55
- Transport, extracellular: 47, 48
- Arginine and proline metabolism: 40, 44
- Oxidative Phosphorylation: 36, 74
- Murein Recycling: 28, 23
- Transport, Outer Membrane: 23, 2
- Glycolysis / Gluconeogenesis: 23, 43
- Reactions with no subsystem: 22, 18
- Purine and Pyrimidine Biosynthesis: 21, 29
- Methionine Metabolism: 21, 16
- Valine, leucine, and isoleucine metabolism: 20, 21
- Fatty Acid Metabolism: 20, 14
- Tyrosine, Tryptophan, and Phenylalanine Metabolism: 19, 29
- Aromatic Compound degradation: 17, 13
- Histidine metabolism: 16, 19
- Citric Acid Cycle: 15, 25
- Fatty acid synthesis: 15, 11
- Aromatic Compounds Degradation, B Ketoadipate pathway: 13, 13
- Pyruvate metabolism: 13, 16
- Cysteine Metabolism: 13, 17
- Carbohydrates and related molecules: 13, 10
- Threonine and Lysine Metabolism: 13, 24
- Folate Metabolism: 13, 17
- Murein Biosynthesis: 12, 8
- Amino acids and related molecules: 12, 8
- Nitrogen metabolism: 12, 13
- Energy Metabolism: 11, 9
- Vitamins and Cofactor Biosynthesis: 10, 8
- Glycine and Serine Metabolism: 10, 19
- Mannan Metabolism: 10, 3
- Pentose phosphate pathway: 9, 15
- Membrane Metabolism: 9, 4
- Anaplerotic Reactions: 8, 9
- Tyrosine metabolism: 7, 6
- Alanine and Aspartate Metabolism: 7, 10
- Valine, leucine and isoleucine degradation: 7, 8
- Phosphate and sulfur: 7, 1
- Central Metabolism: 7, 13
- Nucleotides and nucleic acids: 6, 5
- Lipids: 6, 10
- Redox Metabolism: 6, 12
- Lysine metabolism: 6, 6
- Xylan Metabolism: 6, 3
- Glutamate metabolism: 6, 11
- Polyprenyl Metabolism: 5, 2
- Glucan Metabolism: 5, 4
- PHAs Metabolism: 4, 0
- Butanoate metabolism: 4, 6
- TCA cycle: 4, 6
- Amino Acid Metabolism: 4, 6
- Sulfur metabolism: 4, 3
- ATP-driven transport: 4, 9
- Glycine, serine and threonine metabolism: 4, 7
- Starch and sucrose metabolism: 4, 4
- 4 hydroxyphenylacetate catabolism: 4, 2
- Membrane bioenergetics: 4, 7
- Pyrimidine metabolism: 4, 3
- Fatty acid activation: 4, 5
- Glyoxylate Metabolism: 4, 3
- Glycine, serine, alanine, and threonine metabolism: 4, 7
- Aromatic Acid Breakdown: 3, 5
- Fatty Acid Degradation: 3, 6
- Propanoate metabolism: 3, 10
- Nucleotide Metabolism: 3, 4
- Glycerolipid metabolism: 3, 5
- Methylglyoxal Metabolism: 3, 7
- Other Amino Acid Metabolism: 3, 3
- Fructose and mannose metabolism: 3, 7
- Galactose metabolism: 3, 2
- Glyoxylate and dicarboxylate metabolism: 3, 6
- Glycolysis: 2, 2
- Nucleotides: 2, 3
- Purine synthesis: 2, 1
- Coenzymes and prosthetic groups: 2, 2
- Purine metabolism: 2, 3
- Secondary transporters: 2, 0
- Riboflavin metabolism: 2, 4
- Photosynthesis: 2, 1
- Putative Transporters: 2, 1
- Channel-type facilitator: 2, 7
- Laminarine Metabolism: 2, 3
- Mannitol Metabolism: 2, 1
- Sugar Metabolism: 2, 2
- Oxidoreduction of electron transfer metabolites: 2, 4
- Biomass and maintenance functions: 2, 4
- Gluconeogenesis: 2, 3
- Respiration: 2, 2
- Benzoate degradation: 1, 1
- Urea cycle and metabolism of amino groups: 1, 1
- Pentose and glucuronate interconversions: 1, 1
- Aminosugars metabolism: 1, 1
- Vitamins & Cofactor Biosynthesis: 1, 1
- Alternate Carbon, Butanediol Metabolism: 1, 3
- Thiamine metabolism: 1, 1
- IMP Biosynthesis: 1, 3
- Ubiquinone Biosynthesis: 1, 1
- Phenylalanine, tyrosine and tryptophan biosynthesis: 1, 1
- Alternate Carbon and Nitrogen source, Amines and Polyamines Metabolism: 1, 1
- Folate biosynthesis: 1, 0
- UTP/CTP de novo Synthesis: 1, 1
- Phenylacetyl-CoA pathway: 1, 3
- Cellulose Metabolism: 1, 1
- Methane metabolism: 1, 4
- Wood Ljungadhl Pathway: 1, 2
- Respiratory chain: 1, 2
- One carbon pool by folate: 1, 2
- Calvin cycle/Pentose phosphate pathway: 1, 0
- Glutathione metabolism: 1, 1
- Terpenoid backbone biosynthesis: 1, 1
- Fatty acid elongation: 1, 5
- Anaplerotic Pathway: 1, 1
- Inositol phosphate metabolism: 1, 2
- 1 2 Propanediol Catabolism: 1, 1
- Inositol Metabolism: 1, 1
- NAD Metabolism: 1, 2
- Nicotinate and nicotinamide metabolism: 1, 1
- Other: 1, 0
- Nitrite metabolism: 1, 1
- ORN transport: 1, 1
- Phenylalanine metabolism: 1, 8
- CoA Biosynthesis: 1, 1
- Vitamin B6 metabolism: 1, 1
- Pyridoxine Metabolism: 1, 1
- Raffinose Metabolism: 1, 0
- Alternate Carbon source: 1, 0
- Cofactor Metabolism: 1, 1
- Alanine, aspartate and glutamate metabolism: 1, 1
- Lipopolysaccharide biosynthesis: 1, 0
- Cofactor and Prosthetic Group Metabolism: 1, 5
- Tryptophan metabolism: 1, 4
- UREA CYCLE: 1, 6
- Aromatic Compounds Degradation, Toluene Pathway: 1, 1

Biomass reaction Biomass reaction: 0.000215957 10-Formyltetrahydrofolate + 0.497466 L-Alanine + 0.000215957 S-Adenosyl-L-methionine + 0.286451 L-Arginine + 0.233442 L-Asparagine + 0.233442 L-Aspartate + 52.4155 ATP + 0.00504062 Calcium + 0.00504062 Chloride + 0.000557809 Coenzyme A + 9.68419e-05 Co2+ + 0.129292 CTP + 0.000686609 Cu2+ + 0.0886878 L-Cysteine + 0.0253397 DATP + 0.0261638 DCTP + 0.0261638 DGTP + 0.0253397 DTTP + 0.000215957 Flavin adenine dinucleotide oxidized + 0.00650293 Fe2+ + 0.00756142 Fe3+ + 0.254849 L-Glutamine + 0.254849 L-Glutamate + 0.59329 Glycine + 0.208303 GTP + 47.0666 H2O + 0.0917461 L-Histidine + 0.281354 L-Isoleucine + 0.189029 Potassium + 0.436303 L-Leucine + 0.332324 L-Lysine + 0.148832 L-Methionine + 0.00840103 Magnesium + 0.000215957 5,10-Methylenetetrahydrofolate + 0.000669178 Mn2+ + 9.68419e-05 Menaquinol 8 + 0.00177318 Nicotinamide adenine dinucleotide + 0.000432883 Nicotinamide adenine dinucleotide phosphate + 0.179414 L-Phenylalanine + 0.214074 L-Proline + 0.000215957 Pyridoxal 5'-phosphate + 0.000215957 Riboflavin + 0.208977 L-Serine + 0.004201 Sulfate + 0.000215957 5,6,7,8-Tetrahydrofolate + 0.000215957 Thiamine diphosphate + 0.245675 L-Threonine + 0.0550478 L-Tryptophan + 0.133541 L-Tyrosine + 0.0968419 Undecaprenyl-diphospho-N-acetylmuramoyl-(N-acetylglucosamine)-L-ala-D-glu-meso-2,6-diaminopimeloyl-D-ala-D-ala + 0.139553 UTP + 0.409798 L-Valine + 0.000330231 Zinc => 52.2462 ADP + 52.2462 H+ + 52.242 Phosphate + 0.749462 Diphosphate